A KEGG organism pathway
Organism: Enterobacteriaceae bacterium ENNIH2 (Prokaryotes > Bacteria > Enterobacteria > unclassified Enterobacteriaceae)
The steps and any description are KEGG's general ones. This genome's genes are matched to them by orthology.
Only part of this genome's gene assignments is listed here. (part 4 of 9)

[Reaction sequence 35]
Step 3: N-Acetyl-L-glutamate 5-phosphate <=> N-Acetyl-L-glutamate 5-semialdehyde. N-Acetyl-L-glutamate 5-semialdehyde + Orthophosphate + NADP+ <=> N-Acetyl-L-glutamate 5-phosphate + NADPH + H+ (R03443, EC 1.2.1.38). Catalysed by N-acetyl-gamma-glutamyl-phosphate reductase: C2U52_07425, argC (C2U52_21405).
Step 4: N-Acetyl-L-glutamate 5-semialdehyde <=> N-Acetylornithine. N-Acetylornithine + 2-Oxoglutarate <=> N-Acetyl-L-glutamate 5-semialdehyde + L-Glutamate (R02283, EC 2.6.1.11). Catalysed by acetylornithine/N-succinyldiaminopimelate aminotransferase: C2U52_10365.
Step 5: N-Acetylornithine <=> L-Ornithine. N-Acetylornithine + H2O <=> Acetate + L-Ornithine (R00669, EC 3.5.1.16). Catalysed by acetylornithine deacetylase: C2U52_07430, argE (C2U52_24550).

[Reaction sequence 36]
Step 1: IMP <=> Xanthosine 5'-phosphate. IMP + NAD+ + H2O <=> Xanthosine 5'-phosphate + NADH + H+ (R01130, EC 1.1.1.205). Catalysed by IMP dehydrogenase: C2U52_15980.
Step 2: Xanthosine 5'-phosphate <=> GMP. ATP + Xanthosine 5'-phosphate + Ammonia <=> AMP + Diphosphate + GMP (R01230, EC 6.3.5.2). Catalysed by GMP synthase (glutamine-hydrolysing): C2U52_09560, guaA (C2U52_15985), C2U52_21825. Alternatively: ATP + Xanthosine 5'-phosphate + L-Glutamine + H2O <=> AMP + Diphosphate + GMP + L-Glutamate (R01231, EC 6.3.5.2). Catalysed by GMP synthase (glutamine-hydrolysing): C2U52_09560, guaA, C2U52_21825.
Step 3: GMP <=> GDP. ATP + GMP <=> ADP + GDP (R00332, EC 2.7.4.8). Catalysed by guanylate kinase: C2U52_08800.
Step 4: GDP <=> GTP. ATP + GDP <=> ADP + GTP (R00330, EC 2.7.4.6). Catalysed by nucleoside-diphosphate kinase: C2U52_15915.

[Reaction sequence 37]
Step 1: UMP <=> UDP. ATP + UMP <=> ADP + UDP (R00158, EC 2.7.4.22). Catalysed by uridylate kinase: C2U52_02550.
Step 2: UDP <=> UTP. ATP + UDP <=> ADP + UTP (R00156, EC 2.7.4.6). Catalysed by nucleoside-diphosphate kinase: C2U52_15915.
Step 3: UTP <=> CTP. ATP + UTP + Ammonia <=> ADP + Orthophosphate + CTP (R00571, EC 6.3.4.2). Catalysed by CTP synthase: pyrG (C2U52_14325). Alternatively: ATP + UTP + L-Glutamine + H2O <=> ADP + Orthophosphate + CTP + L-Glutamate (R00573, EC 6.3.4.2). Catalysed by CTP synthase: pyrG.
Step 4: CTP <=> CDP. ATP + CDP <=> ADP + CTP (R00570, EC 2.7.4.6). Catalysed by nucleoside-diphosphate kinase: C2U52_15915.

[Reaction sequence 38]
Step 1: D-Glucuronate <=> D-Fructuronate (R01482, EC 5.3.1.12). Catalysed by glucuronate isomerase: C2U52_11660, C2U52_12375.
Step 2: D-Fructuronate <=> D-Mannonate. D-Mannonate + NAD+ <=> D-Fructuronate + NADH + H+ (R02454, EC 1.1.1.57). Catalysed by fructuronate reductase: C2U52_22215.
Step 3: D-Mannonate <=> 2-Dehydro-3-deoxy-D-gluconate. D-Mannonate <=> 2-Dehydro-3-deoxy-D-gluconate + H2O (R05606, EC 4.2.1.8). Catalysed by mannonate dehydratase: uxuA (C2U52_12380), uxuA (C2U52_17845), uxuA (C2U52_30025); mannonate dehydratase: C2U52_13895, C2U52_22205, C2U52_30540.
Step 4: 2-Dehydro-3-deoxy-D-gluconate <=> 2-Dehydro-3-deoxy-6-phospho-D-gluconate. ATP + 2-Dehydro-3-deoxy-D-gluconate <=> ADP + 2-Dehydro-3-deoxy-6-phospho-D-gluconate (R01541, EC 2.7.1.45). Catalysed by 2-dehydro-3-deoxygluconokinase: C2U52_09250, C2U52_09455.
Step 5: 2-Dehydro-3-deoxy-6-phospho-D-gluconate <=> Pyruvate + D-Glyceraldehyde 3-phosphate. 2-Dehydro-3-deoxy-6-phospho-D-gluconate <=> D-Glyceraldehyde 3-phosphate + Pyruvate (R05605, EC 4.1.2.14). Catalysed by 2-dehydro-3-deoxyphosphogluconate aldolase / (4S)-4-hydroxy-2-oxoglutarate aldolase: C2U52_26110.

[Reaction sequence 39]
Step 1: Sedoheptulose 7-phosphate <=> D-glycero-beta-D-manno-Heptose 7-phosphate (R05645, EC 5.3.1.28). Catalysed by D-sedoheptulose 7-phosphate isomerase: gmhA (C2U52_02090).
Step 2: D-glycero-beta-D-manno-Heptose 7-phosphate <=> D-glycero-beta-D-manno-Heptose 1,7-bisphosphate. ATP + D-glycero-beta-D-manno-Heptose 7-phosphate <=> ADP + D-glycero-beta-D-manno-Heptose 1,7-bisphosphate (R05646, EC 2.7.1.167). Catalysed by D-beta-D-heptose 7-phosphate kinase / D-beta-D-heptose 1-phosphate adenosyltransferase: C2U52_12285.
Step 3: D-glycero-beta-D-manno-Heptose 1,7-bisphosphate <=> D-glycero-beta-D-manno-Heptose 1-phosphate. D-glycero-beta-D-manno-Heptose 1,7-bisphosphate + H2O <=> D-glycero-beta-D-manno-Heptose 1-phosphate + Orthophosphate (R05647, EC 3.1.3.82). Catalysed by D-glycero-D-manno-heptose 1,7-bisphosphate phosphatase: C2U52_02405.
Step 4: D-glycero-beta-D-manno-Heptose 1-phosphate <=> ADP-D-glycero-beta-D-manno-heptose. ATP + D-glycero-beta-D-manno-Heptose 1-phosphate <=> Diphosphate + ADP-D-glycero-beta-D-manno-heptose (R05644, EC 2.7.7.70). Catalysed by D-beta-D-heptose 7-phosphate kinase / D-beta-D-heptose 1-phosphate adenosyltransferase: C2U52_12285.
Step 5: ADP-D-glycero-beta-D-manno-heptose <=> ADP-L-glycero-beta-D-manno-heptose (R05176, EC 5.1.3.20). Catalysed by ADP-L-glycero-D-manno-heptose 6-epimerase: C2U52_08935.

[Reaction sequence 40]
Step 1: L-Histidine <=> Urocanate. L-Histidine <=> Urocanate + Ammonia (R01168, EC 4.3.1.3). Catalysed by histidine ammonia-lyase: hutH (C2U52_20645).
Step 2: Urocanate <=> 4-Imidazolone-5-propanoate. 4-Imidazolone-5-propanoate <=> Urocanate + H2O (R02914, EC 4.2.1.49). Catalysed by urocanate hydratase: C2U52_20650.
Step 3: 4-Imidazolone-5-propanoate <=> N-Formimino-L-glutamate. 4-Imidazolone-5-propanoate + H2O <=> N-Formimino-L-glutamate (R02288, EC 3.5.2.7). Catalysed by imidazolonepropionase: C2U52_20610.
Step 4: N-Formimino-L-glutamate <=> N-Formyl-L-glutamate. N-Formimino-L-glutamate + H2O <=> N-Formyl-L-glutamate + Ammonia (R02286, EC 3.5.3.13). Catalysed by formimidoylglutamate deiminase: C2U52_20620.
Step 5: N-Formyl-L-glutamate <=> L-Glutamate. N-Formyl-L-glutamate + H2O <=> Formate + L-Glutamate (R00525, EC 3.5.1.68). Catalysed by N-formylglutamate deformylase: hutG (C2U52_20605).

[Reaction sequence 41]
Step 1: L-Aspartate <=> Iminoaspartate. L-Aspartate + Oxygen <=> Iminoaspartate + Hydrogen peroxide (R00481, EC 1.4.3.16). Catalysed by L-aspartate oxidase: C2U52_15290.
Step 2: Iminoaspartate <=> Quinolinate. Quinolinate + 2 H2O + Orthophosphate <=> Iminoaspartate + Glycerone phosphate (R04292, EC 2.5.1.72). Catalysed by quinolinate synthase: C2U52_28520.
Step 3: Quinolinate <=> Nicotinate D-ribonucleotide. Nicotinate D-ribonucleotide + Diphosphate + CO2 <=> Quinolinate + 5-Phospho-alpha-D-ribose 1-diphosphate (R03348, EC 2.4.2.19). Catalysed by nicotinate-nucleotide pyrophosphorylase (carboxylating): C2U52_02835.
Step 4: Nicotinate D-ribonucleotide <=> Deamino-NAD+. ATP + Nicotinate D-ribonucleotide <=> Diphosphate + Deamino-NAD+ (R03005, EC 2.7.7.18). Catalysed by nicotinate-nucleotide adenylyltransferase: C2U52_28940.
Step 5: Deamino-NAD+ <=> NAD+. ATP + Deamino-NAD+ + Ammonia <=> AMP + Diphosphate + NAD+ (R00189, EC 6.3.1.5). Catalysed by NAD+ synthase: nadE (C2U52_20720).

[Reaction sequence 42]
Step 1: L-Valine <=> 3-Methyl-2-oxobutanoic acid. Reaction R01214 (C2U52_07295), as in step 5 of reaction sequence 7.
Step 2: 3-Methyl-2-oxobutanoic acid <=> 2-Dehydropantoate. 5,10-Methylenetetrahydrofolate + 3-Methyl-2-oxobutanoic acid + H2O <=> Tetrahydrofolate + 2-Dehydropantoate (R01226, EC 2.1.2.11). Catalysed by 3-methyl-2-oxobutanoate hydroxymethyltransferase: panB (C2U52_02695).
Step 3: 2-Dehydropantoate <=> (R)-Pantoate. (R)-Pantoate + NADP+ <=> 2-Dehydropantoate + NADPH + H+ (R02472, EC 1.1.1.169). Catalysed by 2-dehydropantoate 2-reductase: C2U52_24815, C2U52_30755.
Step 4: New starting compound: L-Aspartate <=> beta-Alanine. L-Aspartate <=> beta-Alanine + CO2 (R00489, EC 4.1.1.11). Catalysed by aspartate 1-decarboxylase: panD (C2U52_02705).
Step 5: (R)-Pantoate + beta-Alanine <=> Pantothenate. ATP + (R)-Pantoate + beta-Alanine <=> AMP + Diphosphate + Pantothenate (R02473, EC 6.3.2.1). Catalysed by pantoate--beta-alanine ligase: C2U52_02700.

[Reaction sequence 43]
Step 1: Pantothenate <=> D-4'-Phosphopantothenate. ATP + Pantothenate <=> ADP + D-4'-Phosphopantothenate (R03018, EC 2.7.1.33). Catalysed by type I pantothenate kinase: C2U52_06830.
Step 2: D-4'-Phosphopantothenate <=> (R)-4'-Phosphopantothenoyl-L-cysteine. CTP + D-4'-Phosphopantothenate + L-Cysteine <=> CMP + Diphosphate + (R)-4'-Phosphopantothenoyl-L-cysteine (R04231, EC 6.3.2.5). Catalysed by phosphopantothenoylcysteine decarboxylase / phosphopantothenate---cysteine ligase: coaBC (C2U52_08845).
Step 3: (R)-4'-Phosphopantothenoyl-L-cysteine <=> Pantetheine 4'-phosphate. (R)-4'-Phosphopantothenoyl-L-cysteine <=> Pantetheine 4'-phosphate + CO2 (R03269, EC 4.1.1.36). Catalysed by phosphopantothenoylcysteine decarboxylase / phosphopantothenate---cysteine ligase: coaBC.
Step 4: Pantetheine 4'-phosphate <=> Dephospho-CoA. ATP + Pantetheine 4'-phosphate <=> Diphosphate + Dephospho-CoA (R03035, EC 2.7.7.3). Catalysed by pantetheine-phosphate adenylyltransferase: C2U52_08870.
Step 5: Dephospho-CoA <=> CoA. ATP + Dephospho-CoA <=> ADP + CoA (R00130, EC 2.7.1.24). Catalysed by dephospho-CoA kinase: C2U52_02860.

[Reaction sequence 44]
Step 1: Pimeloyl-[acyl-carrier protein] <=> 8-Amino-7-oxononanoate. Pimeloyl-[acyl-carrier protein] + L-Alanine <=> 8-Amino-7-oxononanoate + Acyl-carrier protein + CO2 (R10124, EC 2.3.1.47). Catalysed by 8-amino-7-oxononanoate synthase: bioF (C2U52_28395).
Step 2: New starting compound: Pimeloyl-CoA <=> 8-Amino-7-oxononanoate. Pimeloyl-CoA + L-Alanine <=> 8-Amino-7-oxononanoate + CoA + CO2 (R03210, EC 2.3.1.47). Catalysed by 8-amino-7-oxononanoate synthase: bioF.
Step 3: 8-Amino-7-oxononanoate <=> 7,8-Diaminononanoate. S-Adenosyl-L-methionine + 8-Amino-7-oxononanoate <=> S-Adenosyl-4-methylthio-2-oxobutanoate + 7,8-Diaminononanoate (R03231, EC 2.6.1.62). Catalysed by adenosylmethionine---8-amino-7-oxononanoate aminotransferase: C2U52_28405.
Step 4: 7,8-Diaminononanoate <=> Dethiobiotin. ATP + 7,8-Diaminononanoate + CO2 <=> ADP + Orthophosphate + Dethiobiotin (R03182, EC 6.3.3.3). Catalysed by dethiobiotin synthetase: C2U52_22115, bioD (C2U52_28385).
Step 5: Dethiobiotin <=> Biotin. Dethiobiotin + Sulfur donor + 2 S-Adenosyl-L-methionine + 2 e- + 2 H+ <=> Biotin + 2 L-Methionine + 2 5'-Deoxyadenosine (R01078, EC 2.8.1.6). Catalysed by biotin synthase: C2U52_28400.

[Reaction sequence 45]
Step 1: D-Galactonate <=> 2-Dehydro-3-deoxy-D-galactonate. D-Galactonate <=> 2-Dehydro-3-deoxy-D-galactonate + H2O (R03033, EC 4.2.1.6). Catalysed by galactonate dehydratase: C2U52_08355.
Step 2: 2-Dehydro-3-deoxy-D-galactonate <=> 2-Dehydro-3-deoxy-6-phospho-D-galactonate. ATP + 2-Dehydro-3-deoxy-D-galactonate <=> ADP + 2-Dehydro-3-deoxy-6-phospho-D-galactonate (R03387, EC 2.7.1.58). Catalysed by 2-dehydro-3-deoxygalactonokinase: C2U52_08345.
Step 3: 2-Dehydro-3-deoxy-6-phospho-D-galactonate <=> D-Glyceraldehyde 3-phosphate. 2-Dehydro-3-deoxy-6-phospho-D-galactonate <=> Pyruvate + D-Glyceraldehyde 3-phosphate (R01064, EC 4.1.2.21). Catalysed by 2-dehydro-3-deoxyphosphogalactonate aldolase: C2U52_08350.
Step 4: D-Glyceraldehyde 3-phosphate <=> 3-Phospho-D-glyceroyl phosphate. Reaction R01061 (C2U52_20495, gap), as in step 6 of reaction sequence 12.
Step 5: 3-Phospho-D-glyceroyl phosphate <=> 3-Phospho-D-glycerate. Reaction R01512 (C2U52_13630), as in step 7 of reaction sequence 12.

[Reaction sequence 46]
Step 1: D-Galacturonate <=> D-Tagaturonate (R01983, EC 5.3.1.12). Catalysed by glucuronate isomerase: C2U52_11660, C2U52_12375.
Step 2: D-Tagaturonate <=> D-Altronate. D-Altronate + NAD+ <=> D-Tagaturonate + NADH + H+ (R02555, EC 1.1.1.58). Catalysed by tagaturonate reductase: C2U52_22570.
Step 3: D-Altronate <=> 2-Dehydro-3-deoxy-D-gluconate. D-Altronate <=> 2-Dehydro-3-deoxy-D-gluconate + H2O (R01540, EC 4.2.1.7). Catalysed by altronate hydrolase: C2U52_11665.
Step 4: 2-Dehydro-3-deoxy-D-gluconate <=> 2-Dehydro-3-deoxy-6-phospho-D-gluconate. Reaction R01541 (C2U52_09250, C2U52_09455), as in step 4 of reaction sequence 38.
Step 5: 2-Dehydro-3-deoxy-6-phospho-D-gluconate <=> Pyruvate + D-Glyceraldehyde 3-phosphate. Reaction R05605 (C2U52_26110), as in step 5 of reaction sequence 38.

[Reaction sequence 47]
Step 1: L-Arginine <=> N2-Succinyl-L-arginine. Succinyl-CoA + L-Arginine <=> CoA + N2-Succinyl-L-arginine (R00832, EC 2.3.1.109). Catalysed by arginine N-succinyltransferase: C2U52_20680.
Step 2: N2-Succinyl-L-arginine <=> N2-Succinyl-L-ornithine. N2-Succinyl-L-arginine + 2 H2O <=> N2-Succinyl-L-ornithine + CO2 + 2 Ammonia (R04189, EC 3.5.3.23). Catalysed by succinylarginine dihydrolase: astB (C2U52_20690).
Step 3: N2-Succinyl-L-ornithine <=> N-Succinyl-L-glutamate 5-semialdehyde. N2-Succinyl-L-ornithine + 2-Oxoglutarate <=> N-Succinyl-L-glutamate 5-semialdehyde + L-Glutamate (R04217, EC 2.6.1.81). Catalysed by succinylornithine aminotransferase: C2U52_20675.
Step 4: N-Succinyl-L-glutamate 5-semialdehyde <=> N-Succinyl-L-glutamate. N-Succinyl-L-glutamate 5-semialdehyde + NAD+ + H2O <=> N-Succinyl-L-glutamate + NADH + H+ (R05049, EC 1.2.1.71). Catalysed by succinylglutamic semialdehyde dehydrogenase: astD (C2U52_20685).
Step 5: N-Succinyl-L-glutamate <=> L-Glutamate. N-Succinyl-L-glutamate + H2O <=> L-Glutamate + Succinate (R00411, EC 3.5.1.96). Catalysed by succinylglutamate desuccinylase: astE (C2U52_20695).

[Reaction sequence 48]
Step 1: Uracil <=> (Z)-3-Ureidoacrylate peracid. Uracil + Reduced FMN + Oxygen <=> (Z)-3-Ureidoacrylate peracid + FMN (R09936, EC 1.14.99.46). Catalysed by pyrimidine oxygenase: rutA (C2U52_26760); flavin reductase: rutF (C2U52_26785).
Step 2: (Z)-3-Ureidoacrylate peracid <=> (Z)-3-Peroxyaminoacrylate. (Z)-3-Ureidoacrylate peracid + H2O <=> (Z)-3-Peroxyaminoacrylate + Carbamate (R09947, EC 3.5.1.110). Catalysed by ureidoacrylate peracid hydrolase: rutB (C2U52_26765).
Step 3: (Z)-3-Peroxyaminoacrylate <=> Aminoacrylate (R09982). Catalysed by aminoacrylate peracid reductase: rutC (C2U52_26770).
Step 4: Aminoacrylate <=> 3-Oxopropanoate. Aminoacrylate + H2O <=> 3-Oxopropanoate + Ammonia (R09983, EC 3.5.1.-). Catalysed by aminoacrylate hydrolase: rutD (C2U52_26775).
Step 5: 3-Oxopropanoate <=> 3-Hydroxypropanoate. 3-Hydroxypropanoate + NADP+ <=> 3-Oxopropanoate + NADPH + H+ (R09289, EC 1.1.1.-). Catalysed by 3-hydroxy acid dehydrogenase / malonic semialdehyde reductase: C2U52_22230.

[Reaction sequence 49]
Step 1: IMP <=> N6-(1,2-Dicarboxyethyl)-AMP. GTP + IMP + L-Aspartate <=> GDP + Orthophosphate + N6-(1,2-Dicarboxyethyl)-AMP (R01135, EC 6.3.4.4). Catalysed by adenylosuccinate synthase: purA (C2U52_04920).
Step 2: N6-(1,2-Dicarboxyethyl)-AMP <=> AMP. N6-(1,2-Dicarboxyethyl)-AMP <=> Fumarate + AMP (R01083, EC 4.3.2.2). Catalysed by adenylosuccinate lyase: C2U52_20145.
Step 3: AMP <=> ADP. ATP + AMP <=> 2 ADP (R00127, EC 2.7.4.3). Catalysed by adenylate kinase: C2U52_30400.
Step 4: ADP <=> ATP. ATP + NDP <=> ADP + Nucleoside triphosphate (R00331, EC 2.7.4.6). Catalysed by nucleoside-diphosphate kinase: C2U52_15915.

[Reaction sequence 50]
Step 1: D-Ribulose 5-phosphate <=> D-Arabinose 5-phosphate. D-Arabinose 5-phosphate <=> D-Ribulose 5-phosphate (R01530, EC 5.3.1.13). Catalysed by arabinose-5-phosphate isomerase: C2U52_11290.
Step 2: D-Arabinose 5-phosphate <=> 3-Deoxy-D-manno-octulosonate 8-phosphate. 3-Deoxy-D-manno-octulosonate 8-phosphate + Orthophosphate <=> Phosphoenolpyruvate + D-Arabinose 5-phosphate + H2O (R03254, EC 2.5.1.55). Catalysed by 2-dehydro-3-deoxyphosphooctonate aldolase (KDO 8-P synthase): C2U52_24385.
Step 3: 3-Deoxy-D-manno-octulosonate 8-phosphate <=> 3-Deoxy-D-manno-octulosonate. 3-Deoxy-D-manno-octulosonate 8-phosphate + H2O <=> 3-Deoxy-D-manno-octulosonate + Orthophosphate (R03350, EC 3.1.3.45). Catalysed by 3-deoxy-D-manno-octulosonate 8-phosphate phosphatase (KDO 8-P phosphatase): C2U52_11285.
Step 4: 3-Deoxy-D-manno-octulosonate <=> CMP-3-deoxy-D-manno-octulosonate. CTP + 3-Deoxy-D-manno-octulosonate <=> Diphosphate + CMP-3-deoxy-D-manno-octulosonate (R03351, EC 2.7.7.38). Catalysed by 3-deoxy-manno-octulosonate cytidylyltransferase (CMP-KDO synthetase): C2U52_27495.

[Reaction sequence 51]
Step 1: Sulfate <=> Adenylyl sulfate. ATP + Sulfate <=> Diphosphate + Adenylyl sulfate (R00529, EC 2.7.7.4). Catalysed by sulfate adenylyltransferase subunit 1: C2U52_14395; sulfate adenylyltransferase subunit 2: C2U52_14390.
Step 2: Adenylyl sulfate <=> 3'-Phosphoadenylyl sulfate. ATP + Adenylyl sulfate <=> ADP + 3'-Phosphoadenylyl sulfate (R00509, EC 2.7.1.25). Catalysed by adenylylsulfate kinase: cysC (C2U52_14400).
Step 3: 3'-Phosphoadenylyl sulfate <=> Sulfite. Thioredoxin + 3'-Phosphoadenylyl sulfate <=> Thioredoxin disulfide + Sulfite + Adenosine 3',5'-bisphosphate (R02021, EC 1.8.4.8). Catalysed by phosphoadenosine phosphosulfate reductase: C2U52_14365.
Step 4: Sulfite <=> Hydrogen sulfide. Hydrogen sulfide + 3 NADP+ + 3 H2O <=> Sulfite + 3 NADPH + 3 H+ (R00858, EC 1.8.1.2). Catalysed by sulfite reductase (NADPH) flavoprotein alpha-component: cysJ (C2U52_14355); sulfite reductase (NADPH) hemoprotein beta-component: C2U52_14360.

[Reaction sequence 52 (genes listed for only part of it)]
Step 1: Ascorbate <=> L-Ascorbate 6-phosphate. Protein N(pi)-phospho-L-histidine + Ascorbate <=> Protein histidine + L-Ascorbate 6-phosphate (R07671, EC 2.7.1.194). Catalysed by ascorbate PTS system EIIA or EIIAB component: C2U52_04790, C2U52_07850; ascorbate PTS system EIIB component: C2U52_04795, C2U52_07870; ascorbate PTS system EIIC component: C2U52_04800, C2U52_06755, C2U52_07865.
Step 2: L-Ascorbate 6-phosphate <=> 3-Dehydro-L-gulonate 6-phosphate. Reaction R07677.
Step 3: 3-Dehydro-L-gulonate 6-phosphate <=> L-Xylulose 5-phosphate. 3-Dehydro-L-gulonate 6-phosphate + H+ <=> L-Xylulose 5-phosphate + CO2 (R07125, EC 4.1.1.85). Catalysed by 3-dehydro-L-gulonate-6-phosphate decarboxylase: ulaD (C2U52_04785), sgbH (C2U52_09080).
Step 4: L-Xylulose 5-phosphate <=> L-Ribulose 5-phosphate. L-Ribulose 5-phosphate <=> L-Xylulose 5-phosphate (R03244, EC 5.1.3.22). Catalysed by L-ribulose-5-phosphate 3-epimerase: C2U52_04780, C2U52_09075.
Step 5: L-Ribulose 5-phosphate <=> D-Xylulose 5-phosphate (R05850, EC 5.1.3.4). Catalysed by L-ribulose-5-phosphate 4-epimerase: araD (C2U52_03100), araD (C2U52_04775), araD (C2U52_09070).

[Reaction sequence 53]
Step 1: Glycine + Lipoylprotein <=> [Protein]-S8-aminomethyldihydrolipoyllysine + CO2 (R03425, EC 1.4.4.2). Catalysed by glycine cleavage system P protein (glycine dehydrogenase): C2U52_13730.
Step 2: [Protein]-S8-aminomethyldihydrolipoyllysine + Tetrahydrofolate <=> Dihydrolipoylprotein + 5,10-Methylenetetrahydrofolate + Ammonia (R04125, EC 2.1.2.10). Catalysed by glycine cleavage system T protein (aminomethyltransferase): gcvT (C2U52_13720).
Step 3: Dihydrolipoylprotein <=> Lipoylprotein. Dihydrolipoylprotein + NAD+ <=> Lipoylprotein + NADH + H+ (R03815, EC 1.8.1.4). Catalysed by dihydrolipoyl dehydrogenase: lpdA.
Step 4: From the substrate of step 2: Glycine + Tetrahydrofolate <=> Ammonia + 5,10-Methylenetetrahydrofolate. Glycine + Tetrahydrofolate + NAD+ <=> 5,10-Methylenetetrahydrofolate + Ammonia + CO2 + NADH + H+ (R01221, EC 1.4.1.27). Catalysed by glycine cleavage system P protein (glycine dehydrogenase): C2U52_13730; dihydrolipoyl dehydrogenase: lpdA; glycine cleavage system T protein (aminomethyltransferase): gcvT; glycine cleavage system H protein: gcvH (C2U52_13725).

[Reaction sequence 54]
Step 1: D-Galactose <=> alpha-D-Galactose (R10619, EC 5.1.3.3). Catalysed by aldose 1-epimerase: galM (C2U52_28485).
Step 2: alpha-D-Galactose <=> alpha-D-Galactose 1-phosphate. ATP + alpha-D-Galactose <=> ADP + alpha-D-Galactose 1-phosphate (R01092, EC 2.7.1.6). Catalysed by galactokinase: C2U52_21740, C2U52_28480.
Step 3: alpha-D-Galactose 1-phosphate + UDP-glucose <=> UDP-alpha-D-galactose + D-Glucose 1-phosphate. UDP-glucose + alpha-D-Galactose 1-phosphate <=> D-Glucose 1-phosphate + UDP-alpha-D-galactose (R00955, EC 2.7.7.12). Catalysed by UDPglucose--hexose-1-phosphate uridylyltransferase: C2U52_21745, C2U52_28475.
Step 4: UDP-alpha-D-galactose <=> UDP-glucose. UDP-glucose <=> UDP-alpha-D-galactose (R00291, EC 5.1.3.2). Catalysed by UDP-glucose 4-epimerase: galE (C2U52_28470).

[Reaction sequence 55]
Step 1: 3-Methyl-2-oxobutanoic acid + Acetyl-CoA <=> alpha-Isopropylmalate. alpha-Isopropylmalate + CoA <=> Acetyl-CoA + 3-Methyl-2-oxobutanoic acid + H2O (R01213, EC 2.3.3.13). Catalysed by 2-isopropylmalate synthase: C2U52_03000.
Step 2: alpha-Isopropylmalate => (2R,3S)-3-Isopropylmalate. alpha-Isopropylmalate <=> 2-Isopropylmaleate + H2O (R03968, EC 4.2.1.33). Catalysed by 3-isopropylmalate/(R)-2-methylmalate dehydratase large subunit: leuC (C2U52_03010); 3-isopropylmalate/(R)-2-methylmalate dehydratase small subunit: leuD (C2U52_03015). Then: (2R,3S)-3-Isopropylmalate <=> 2-Isopropylmaleate + H2O (R04001, EC 4.2.1.33). Catalysed by 3-isopropylmalate/(R)-2-methylmalate dehydratase large subunit: leuC; 3-isopropylmalate/(R)-2-methylmalate dehydratase small subunit: leuD.
Step 3: (2R,3S)-3-Isopropylmalate <=> 4-Methyl-2-oxopentanoate. (2R,3S)-3-Isopropylmalate + NAD+ <=> (2S)-2-Isopropyl-3-oxosuccinate + NADH + H+ (R04426, EC 1.1.1.85). Catalysed by 3-isopropylmalate dehydrogenase: leuB (C2U52_03005). Then: 4-Methyl-2-oxopentanoate + CO2 <=> (2S)-2-Isopropyl-3-oxosuccinate (R01652). Non-enzymatic.

[Reaction sequence 56 (genes listed for only part of it)]
Step 1: Acetyl-CoA <=> Malonyl-CoA. ATP + Acetyl-CoA + HCO3- <=> ADP + Orthophosphate + Malonyl-CoA (R00742, EC 6.4.1.2). Catalysed by acetyl-CoA carboxylase, biotin carboxylase subunit: accC (C2U52_10985); acetyl-CoA carboxylase carboxyl transferase subunit alpha: C2U52_02480; acetyl-CoA carboxylase carboxyl transferase subunit beta: C2U52_17305; acetyl-CoA carboxylase biotin carboxyl carrier protein: C2U52_10990.
Step 2: Malonyl-CoA <=> Malonyl-[acyl-carrier protein]. Malonyl-CoA + Acyl-carrier protein <=> CoA + Malonyl-[acyl-carrier protein] (R01626, EC 2.3.1.39). Catalysed by [acyl-carrier-protein] S-malonyltransferase: fabD (C2U52_19950).
Step 3: From the substrate of step 1: Acetyl-CoA <=> Acetyl-[acyl-carrier protein]. Reaction R01624.
Step 4: Acetyl-[acyl-carrier protein] + Malonyl-[acyl-carrier protein] <=> Acetoacetyl-[acp]. Reaction R04355 (C2U52_17255, fabF, C2U52_19965), as in step 1 of reaction sequence 1.
  Alternative to steps 3-4: Acetyl-CoA + Malonyl-[acyl-carrier protein] <=> Acetoacetyl-[acp]. Acetyl-CoA + Malonyl-[acyl-carrier protein] <=> Acetoacetyl-[acp] + CoA + CO2 (R10707, EC 2.3.1.180). Catalysed by 3-oxoacyl-[acyl-carrier-protein] synthase III: C2U52_19945.

[Reaction sequence 57]
Step 1: Pyruvate + Thiamin diphosphate => 2-(alpha-Hydroxyethyl)thiamine diphosphate. Pyruvate + Thiamin diphosphate <=> 2-(alpha-Hydroxyethyl)thiamine diphosphate + CO2 (R00014, EC 1.2.4.1, 2.2.1.6). Catalysed by pyruvate dehydrogenase E1 component: aceE (C2U52_02795); acetolactate synthase I/II/III large subunit: C2U52_02985, C2U52_07305, ilvB; acetolactate synthase I/III small subunit: C2U52_02980, C2U52_08450; acetolactate synthase II small subunit: C2U52_07300.
Step 2: 2-(alpha-Hydroxyethyl)thiamine diphosphate + Enzyme N6-(lipoyl)lysine <=> [Dihydrolipoyllysine-residue acetyltransferase] S-acetyldihydrolipoyllysine + Thiamin diphosphate (R03270, EC 1.2.4.1). Catalysed by pyruvate dehydrogenase E1 component: aceE.
Step 3: [Dihydrolipoyllysine-residue acetyltransferase] S-acetyldihydrolipoyllysine => Acetyl-CoA + Enzyme N6-(dihydrolipoyl)lysine. Acetyl-CoA + Enzyme N6-(dihydrolipoyl)lysine <=> CoA + [Dihydrolipoyllysine-residue acetyltransferase] S-acetyldihydrolipoyllysine (R02569, EC 2.3.1.12). Catalysed by pyruvate dehydrogenase E2 component (dihydrolipoyllysine-residue acetyltransferase): aceF (C2U52_02790).
  Alternative to steps 1-3: Pyruvate <=> Acetyl-CoA. Pyruvate + CoA + NAD+ <=> Acetyl-CoA + CO2 + NADH + H+ (R00209, EC 1.2.1.104). Catalysed by pyruvate dehydrogenase E1 component: aceE; dihydrolipoyl dehydrogenase: lpdA; pyruvate dehydrogenase E2 component (dihydrolipoyllysine-residue acetyltransferase): aceF. Alternatively: 2 Reduced ferredoxin + Acetyl-CoA + CO2 + 2 H+ <=> 2 Oxidized ferredoxin + Pyruvate + CoA (R01196, EC 1.2.7.1). Catalysed by pyruvate-ferredoxin/flavodoxin oxidoreductase: nifJ (C2U52_22740), nifJ (C2U52_23780). Alternatively: Pyruvate + CoA + Oxidized flavodoxin <=> Acetyl-CoA + CO2 + Reduced flavodoxin (R10866, EC 1.2.8.1). Catalysed by pyruvate-ferredoxin/flavodoxin oxidoreductase: nifJ.
Step 4: Enzyme N6-(dihydrolipoyl)lysine <=> Enzyme N6-(lipoyl)lysine. Reaction R07618 (lpdA), as in step 6 of reaction sequence 4.

[Reaction sequence 58]
Step 1: D-Glucose 1-phosphate <=> dTDP-glucose. dTTP + D-Glucose 1-phosphate <=> Diphosphate + dTDP-glucose (R02328, EC 2.7.7.24). Catalysed by glucose-1-phosphate thymidylyltransferase: rfbA (C2U52_18425).
Step 2: dTDP-glucose <=> dTDP-4-oxo-6-deoxy-D-glucose. dTDP-glucose <=> dTDP-4-oxo-6-deoxy-D-glucose + H2O (R06513, EC 4.2.1.46). Catalysed by dTDP-glucose 4,6-dehydratase: rfbB (C2U52_18420).
Step 3: dTDP-4-oxo-6-deoxy-D-glucose <=> dTDP-4-dehydro-beta-L-rhamnose (R06514, EC 5.1.3.13). Catalysed by dTDP-4-dehydrorhamnose 3,5-epimerase: rfbC (C2U52_18435).
Step 4: dTDP-4-dehydro-beta-L-rhamnose <=> dTDP-L-rhamnose. dTDP-L-rhamnose + NADP+ <=> dTDP-4-dehydro-beta-L-rhamnose + NADPH + H+ (R02777, EC 1.1.1.133). Catalysed by dTDP-4-dehydrorhamnose reductase: C2U52_18430.

[Reaction sequence 59]
Step 1: Octanoyl-[acp] <=> [Lipoyl-carrier protein E2]-N6-octanoyl-L-lysine. Octanoyl-[acp] + Lipoyl-carrier protein E2 <=> [Lipoyl-carrier protein E2]-N6-octanoyl-L-lysine + Acyl-carrier protein (R12427, EC 2.3.1.181). Catalysed by lipoyl(octanoyl) transferase: C2U52_28995.
Step 2: [Lipoyl-carrier protein E2]-N6-octanoyl-L-lysine <=> Enzyme N6-(dihydrolipoyl)lysine. [Lipoyl-carrier protein E2]-N6-octanoyl-L-lysine + [Fe-S] cluster scaffold protein carrying a [4Fe-4S]2+ cluster + 2 S-Adenosyl-L-methionine + 2 Reduced [2Fe-2S] ferredoxin + 8 H+ <=> Enzyme N6-(dihydrolipoyl)lysine + [Fe-S] cluster scaffold protein + 2 Hydrogen sulfide + 4 Fe2+ + 2 L-Methionine + 2 5'-Deoxyadenosine + 2 Oxidized [2Fe-2S] ferredoxin (R12423, EC 2.8.1.8). Catalysed by lipoyl synthase: lipA (C2U52_29005).
Step 3: From the substrate of step 1: Octanoyl-[acp] <=> [Glycine cleavage system H]-N6-octanoyl-L-lysine. Octanoyl-[acp] + Glycine cleavage system H <=> [Glycine cleavage system H]-N6-octanoyl-L-lysine + Acyl-carrier protein (R12428, EC 2.3.1.181). Catalysed by lipoyl(octanoyl) transferase: C2U52_28995.
Step 4: [Glycine cleavage system H]-N6-octanoyl-L-lysine <=> Dihydrolipoylprotein. [Glycine cleavage system H]-N6-octanoyl-L-lysine + [Fe-S] cluster scaffold protein carrying a [4Fe-4S]2+ cluster + 2 S-Adenosyl-L-methionine + 2 Reduced [2Fe-2S] ferredoxin + 8 H+ <=> Dihydrolipoylprotein + [Fe-S] cluster scaffold protein + 2 Hydrogen sulfide + 4 Fe2+ + 2 L-Methionine + 2 5'-Deoxyadenosine + 2 Oxidized [2Fe-2S] ferredoxin (R12424, EC 2.8.1.8). Catalysed by lipoyl synthase: lipA.

[Reaction sequence 60]
Step 1: 5-(2-Hydroxyethyl)-4-methylthiazole <=> 4-Methyl-5-(2-phosphooxyethyl)thiazole. ATP + 5-(2-Hydroxyethyl)-4-methylthiazole <=> ADP + 4-Methyl-5-(2-phosphooxyethyl)thiazole (R04448, EC 2.7.1.50). Catalysed by hydroxyethylthiazole kinase: C2U52_18200.
Step 2: New starting compound: 4-Amino-5-hydroxymethyl-2-methylpyrimidine <=> 4-Amino-2-methyl-5-(phosphooxymethyl)pyrimidine. ATP + 4-Amino-5-hydroxymethyl-2-methylpyrimidine <=> ADP + 4-Amino-2-methyl-5-(phosphooxymethyl)pyrimidine (R03471, EC 2.7.1.49). Catalysed by hydroxymethylpyrimidine/phosphomethylpyrimidine kinase: thiD.
Step 3: 4-Amino-2-methyl-5-(phosphooxymethyl)pyrimidine <=> 4-Amino-5-hydroxymethyl-2-methylpyrimidine diphosphate. Reaction R04509 (thiD), as in step 7 of reaction sequence 21.
Step 4: 4-Amino-5-hydroxymethyl-2-methylpyrimidine diphosphate + 4-Methyl-5-(2-phosphooxyethyl)thiazole <=> Thiamin monophosphate. 4-Amino-5-hydroxymethyl-2-methylpyrimidine diphosphate + 4-Methyl-5-(2-phosphooxyethyl)thiazole <=> Diphosphate + Thiamin monophosphate (R03223, EC 2.5.1.3). Catalysed by thiamine-phosphate pyrophosphorylase: C2U52_06700.

[Reaction sequence 61]
Step 1: D-Glucose 1-phosphate <=> dTDP-glucose. Reaction R02328 (rfbA), as in step 1 of reaction sequence 58.
Step 2: dTDP-glucose <=> dTDP-4-oxo-6-deoxy-D-glucose. Reaction R06513 (rfbB), as in step 2 of reaction sequence 58.
Step 3: dTDP-4-oxo-6-deoxy-D-glucose <=> dTDP-4-amino-4,6-dideoxy-D-galactose. dTDP-4-amino-4,6-dideoxy-D-galactose + 2-Oxoglutarate <=> dTDP-4-oxo-6-deoxy-D-glucose + L-Glutamate (R04438, EC 2.6.1.59). Catalysed by dTDP-4-amino-4,6-dideoxygalactose transaminase: C2U52_07190.
Step 4: dTDP-4-amino-4,6-dideoxy-D-galactose <=> dTDP-4-acetamido-4,6-dideoxy-alpha-D-galactose. Acetyl-CoA + dTDP-4-amino-4,6-dideoxy-D-galactose <=> CoA + dTDP-4-acetamido-4,6-dideoxy-alpha-D-galactose (R10142, EC 2.3.1.210). Catalysed by dTDP-4-amino-4,6-dideoxy-D-galactose acyltransferase: C2U52_07195.

[Reaction sequence 62]
Step 1: 3-Phospho-D-glycerate <=> 3-Phosphonooxypyruvate. 3-Phospho-D-glycerate + NAD+ <=> 3-Phosphonooxypyruvate + NADH + H+ (R01513, EC 1.1.1.95). Catalysed by D-3-phosphoglycerate dehydrogenase / 2-oxoglutarate reductase: C2U52_09790, C2U52_13670.
Step 2: 3-Phosphonooxypyruvate <=> O-Phospho-L-serine. O-Phospho-L-serine + 2-Oxoglutarate <=> 3-Phosphonooxypyruvate + L-Glutamate (R04173, EC 2.6.1.52). Catalysed by phosphoserine aminotransferase: C2U52_12500, C2U52_27550.
Step 3: O-Phospho-L-serine <=> L-Serine. O-Phospho-L-serine + H2O <=> L-Serine + Orthophosphate (R00582, EC 3.1.3.3). Catalysed by phosphoserine phosphatase: serB (C2U52_03530).

[Reaction sequence 63]
Step 1: Chorismate <=> Prephenate (R01715, EC 5.4.99.5). Catalysed by chorismate mutase / prephenate dehydratase: pheA (C2U52_15115); chorismate mutase / prephenate dehydrogenase: tyrA (C2U52_15105).
Step 2: Prephenate <=> Phenylpyruvate. Prephenate <=> Phenylpyruvate + H2O + CO2 (R01373, EC 4.2.1.51). Catalysed by chorismate mutase / prephenate dehydratase: pheA.
Step 3: Phenylpyruvate <=> L-Phenylalanine. L-Phenylalanine + 2-Oxoglutarate <=> Phenylpyruvate + L-Glutamate (R00694, EC 2.6.1.1, 2.6.1.57, 2.6.1.9). Catalysed by aspartate aminotransferase: C2U52_27440; histidinol-phosphate aminotransferase: C2U52_18570, hisC; aromatic-amino-acid transaminase: C2U52_06045, C2U52_11735.

[Reaction sequence 64]
Step 1: Chorismate <=> Prephenate. Reaction R01715 (pheA, tyrA), as in step 1 of reaction sequence 63.
Step 2: Prephenate <=> 3-(4-Hydroxyphenyl)pyruvate. Prephenate + NAD+ <=> 3-(4-Hydroxyphenyl)pyruvate + CO2 + NADH + H+ (R01728, EC 1.3.1.12). Catalysed by chorismate mutase / prephenate dehydrogenase: tyrA.
Step 3: 3-(4-Hydroxyphenyl)pyruvate <=> L-Tyrosine. L-Tyrosine + 2-Oxoglutarate <=> 3-(4-Hydroxyphenyl)pyruvate + L-Glutamate (R00734, EC 2.6.1.1, 2.6.1.57, 2.6.1.9). Catalysed by aspartate aminotransferase: C2U52_27440; histidinol-phosphate aminotransferase: C2U52_18570, hisC; aromatic-amino-acid transaminase: C2U52_06045, C2U52_11735.

[Reaction sequence 65]
Step 1: L-Glutamate <=> L-Glutamyl 5-phosphate. ATP + L-Glutamate <=> ADP + L-Glutamyl 5-phosphate (R00239, EC 2.7.2.11). Catalysed by glutamate 5-kinase: C2U52_01995.
Step 2: L-Glutamyl 5-phosphate <=> L-Glutamate 5-semialdehyde. L-Glutamate 5-semialdehyde + Orthophosphate + NADP+ <=> L-Glutamyl 5-phosphate + NADPH + H+ (R03313, EC 1.2.1.41). Catalysed by glutamate-5-semialdehyde dehydrogenase: proA (C2U52_01990).

Name of this pathway: Metabolic pathways - Enterobacteriaceae bacterium ENNIH2
KEGG pathway ebc01100
